A KEGG organism pathway
Organism: Mycoplasmopsis californica HAZ160_1 (Prokaryotes > Bacteria > Mycoplasmatota > Mycoplasmopsis)
Projected from a reference pathway through KEGG orthologs, so not all of it need apply to this organism.
Only part of this genome's gene assignments is listed here.

Reactions:
* Enzyme N6-(dihydrolipoyl)lysine => Enzyme N6-(lipoyl)lysine. Enzyme N6-(dihydrolipoyl)lysine + NAD+ <=> Enzyme N6-(lipoyl)lysine + NADH + H+ (R07618, EC 1.8.1.4). Catalysed by dihydrolipoyl dehydrogenase: lpd (MCAL160_0691), lpd (MCAL160_1028).
* 4-Trimethylammoniobutanal => 4-Trimethylammoniobutanoate. 4-Trimethylammoniobutanal + NAD+ + H2O <=> 4-Trimethylammoniobutanoate + NADH + H+ (R03283, EC 1.2.1.3). Catalysed by aldehyde dehydrogenase (NAD+): aldH (MCAL160_0072).

This pathway is Lysine degradation - Mycoplasmopsis californica HAZ160_1.
KEGG pathway mcm00310
Class: Metabolism > Amino acid metabolism
